A KEGG organism pathway
Organism: Enterococcus faecalis Symbioflor 1 (Prokaryotes > Bacteria > Bacilli > Enterococcus)
Genes are placed on KEGG's reference pathway by orthology. The organism may not use every step.

Reaction sequence 1 (genes listed for only part of it)
1) Phosphoenolpyruvate + D-Erythrose 4-phosphate => 2-Dehydro-3-deoxy-D-arabino-heptonate 7-phosphate. Phosphoenolpyruvate + D-Erythrose 4-phosphate + H2O <=> 2-Dehydro-3-deoxy-D-arabino-heptonate 7-phosphate + Orthophosphate (R01826, EC 2.5.1.54). Catalysed by 3-deoxy-7-phosphoheptulonate synthase: aroF (EFS1_1318).
2) 2-Dehydro-3-deoxy-D-arabino-heptonate 7-phosphate => 3-Dehydroquinate. 2-Dehydro-3-deoxy-D-arabino-heptonate 7-phosphate <=> 3-Dehydroquinate + Orthophosphate (R03083, EC 4.2.3.4). Catalysed by 3-dehydroquinate synthase: aroB (EFS1_1319).
3) 3-Dehydroquinate <=> 3-Dehydroshikimate. 3-Dehydroquinate <=> 3-Dehydroshikimate + H2O (R03084, EC 4.2.1.10). Catalysed by 3-dehydroquinate dehydratase I: aroD (EFS1_1485).
4) 3-Dehydroshikimate <=> Shikimate. Reaction R02413. No gene is listed for this step.
5) Shikimate => Shikimate 3-phosphate. ATP + Shikimate <=> ADP + Shikimate 3-phosphate (R02412, EC 2.7.1.71). Catalysed by shikimate kinase: aroK (EFS1_1323).
6) Shikimate 3-phosphate <=> 5-O-(1-Carboxyvinyl)-3-phosphoshikimate. Phosphoenolpyruvate + Shikimate 3-phosphate <=> Orthophosphate + 5-O-(1-Carboxyvinyl)-3-phosphoshikimate (R03460, EC 2.5.1.19). Catalysed by 3-phosphoshikimate 1-carboxyvinyltransferase: aroA (EFS1_1322).
7) 5-O-(1-Carboxyvinyl)-3-phosphoshikimate => Chorismate. 5-O-(1-Carboxyvinyl)-3-phosphoshikimate <=> Chorismate + Orthophosphate (R01714, EC 4.2.3.5). Catalysed by chorismate synthase: aroC (EFS1_1320).

Further reactions
* Prephenate => Phenylpyruvate. Prephenate <=> Phenylpyruvate + H2O + CO2 (R01373, EC 4.2.1.51). Catalysed by prephenate dehydratase: pheA (EFS1_1324).
* Prephenate <=> 3-(4-Hydroxyphenyl)pyruvate. Prephenate + NAD+ <=> 3-(4-Hydroxyphenyl)pyruvate + CO2 + NADH + H+ (R01728, EC 1.3.1.12). Catalysed by prephenate dehydrogenase: tyrA (EFS1_1321).
* L-Arogenate => L-Phenylalanine. L-Arogenate <=> L-Phenylalanine + H2O + CO2 (R00691, EC 4.2.1.51). Catalysed by prephenate dehydratase: pheA.

Name of this pathway: Phenylalanine, tyrosine and tryptophan biosynthesis - Enterococcus faecalis Symbioflor 1
KEGG pathway efs00400
Class: Metabolism > Amino acid metabolism
